Methionine and cysteine metabolism in Streptococcus criceti
Subsystem of Streptococcus_criceti_MAG_01_testmultiplegenomes (TheMEMOLab/SalmonMicrobialGenomeAtlas_SMGA), a genome-scale metabolic model of Streptococcus criceti. It holds 23 reactions and 18 genes.

- O-Acetyl-L-homoserine + Hydrogen sulfide -> Acetate + H+ + L-homocysteine in the cytosol. O-acetylhomoserine (thiol)-lyase (EC 2.5.1.49), encoded by Streptococcus_criceti_MAG_01__testmultiplegenomes.RAST.CDS.703.
- O-Acetyl-L-homoserine + Reduced thioredoxin + thiosulfate(2-) <-> Acetate + H+ + L-homocysteine + Sulfite + Oxidized thioredoxin in the cytosol. O-Acetyl-L-homoserine acetate-lyase, encoded by Streptococcus_criceti_MAG_01__testmultiplegenomes.RAST.CDS.703.
- O-Acetyl-L-serine + Reduced thioredoxin + thiosulfate(2-) <-> Acetate + L-cysteine + H+ + Sulfite + Oxidized thioredoxin in the cytosol. cysteine synthase (Thiosulfate), encoded by Streptococcus_criceti_MAG_01__testmultiplegenomes.RAST.CDS.2028.
- 2-Oxoglutarate + L-cysteine <-> L-glutamate + 3-mercaptopyruvate in the cytosol. Cysteine Transaminase (EC 2.6.1.1, 2.6.1.3), encoded by Streptococcus_criceti_MAG_01__testmultiplegenomes.RAST.CDS.1839.
- 2-keto-4-methylthiobutyrate + L-glutamate -> 2-Oxoglutarate + L-methionine in the cytosol. 2-keto-4-methylthiobutyrate transamination (EC 2.6.1.5, 2.6.1.57), encoded by Streptococcus_criceti_MAG_01__testmultiplegenomes.RAST.CDS.2357.
- ATP + H2O + L-methionine -> S-Adenosyl-L-methionine + phosphate + Diphosphate in the cytosol. Methionine Adenosyltransferase (EC 2.5.1.6), encoded by Streptococcus_criceti_MAG_01__testmultiplegenomes.RAST.CDS.1187.
- 5 Methyltetrahydropteroyltri L glutamate + S-Adenosyl-L-homocysteine + H+ <-> S-Adenosyl-L-methionine + Tetrahydropteroyltri L glutamate in the cytosol. Methyltransferase, encoded by Streptococcus_criceti_MAG_01__testmultiplegenomes.RAST.CDS.1829 or Streptococcus_criceti_MAG_01__testmultiplegenomes.RAST.CDS.81.
- S-Adenosyl-L-methionine + L-homocysteine -> S-Adenosyl-L-homocysteine + H+ + L-methionine in the cytosol. homocysteine S-methyltransferase (EC 2.1.1, 2.1.1.10), encoded by Streptococcus_criceti_MAG_01__testmultiplegenomes.RAST.CDS.1451.
- S-Adenosyl-L-homocysteine + H2O <-> Adenine + S-Ribosyl-L-homocysteine in the cytosol. S-adenosylhomocysteine nucleosidase reversible (EC 3.2.2.9), encoded by Streptococcus_criceti_MAG_01__testmultiplegenomes.RAST.CDS.1816.
- S-Ribosyl-L-homocysteine -> 4,5-dihydroxy-2,3-pentanedione + L-homocysteine in the cytosol. S-ribosylhomocysteine cleavage enzyme (EC 4.4.1.21), encoded by Streptococcus_criceti_MAG_01__testmultiplegenomes.RAST.CDS.762.
- L-homocysteine + S-Methyl-L-methionine -> H+ + 2 L-methionine in the cytosol. Homocysteine Methyltransferase (EC 2.1.1.10), encoded by Streptococcus_criceti_MAG_01__testmultiplegenomes.RAST.CDS.1451.
- L-Methionine Sulfoxide + Reduced thioredoxin <-> H2O + L-methionine + Oxidized thioredoxin in the cytosol. L-methionine-S-oxide reductase, reversible, encoded by Streptococcus_criceti_MAG_01__testmultiplegenomes.RAST.CDS.1010 or Streptococcus_criceti_MAG_01__testmultiplegenomes.RAST.CDS.1207.
- 5 Methyltetrahydropteroyltri L glutamate + L-homocysteine -> L-methionine + Tetrahydropteroyltri L glutamate in the cytosol. 5 methyltetrahydropteroyltriglutamate homocysteine S methyltransferase, encoded by Streptococcus_criceti_MAG_01__testmultiplegenomes.RAST.CDS.81 or Streptococcus_criceti_MAG_01__testmultiplegenomes.RAST.CDS.1829.
- O-Acetyl-L-homoserine + L-cysteine -> Acetate + L-cystathionine + H+ in the cytosol. O-Acetyl-L-homoserine succinate-lyase (adding cysteine) (EC 2.5.1.48), encoded by Streptococcus_criceti_MAG_01__testmultiplegenomes.RAST.CDS.461.
- L-cysteine + O-Succinyl-L-homoserine -> L-cystathionine + H+ + Succinate in the cytosol. O-succinylhomoserine lyase (L-cysteine) (EC 2.5.1.48), encoded by Streptococcus_criceti_MAG_01__testmultiplegenomes.RAST.CDS.461 or Streptococcus_criceti_MAG_01__testmultiplegenomes.RAST.CDS.703.
- L-homoserine + Succinyl-CoA -> CoA + O-Succinyl-L-homoserine in the cytosol. homoserine O-succinyltransferase (EC 2.3.1.46), encoded by Streptococcus_criceti_MAG_01__testmultiplegenomes.RAST.CDS.700 or Streptococcus_criceti_MAG_01__testmultiplegenomes.RAST.CDS.1461.
- Hydrogen sulfide + O-Succinyl-L-homoserine -> H+ + L-homocysteine + Succinate in the cytosol. O-succinylhomoserine lyase (H2S), irreversible (EC 2.5.1.-, 2.5.1.48), encoded by Streptococcus_criceti_MAG_01__testmultiplegenomes.RAST.CDS.461 or Streptococcus_criceti_MAG_01__testmultiplegenomes.RAST.CDS.703.
- H2O + O-Succinyl-L-homoserine -> 2-Oxobutanoate + H+ + Ammonium + Succinate in the cytosol. O-succinylhomoserine lyase (elimination), encoded by Streptococcus_criceti_MAG_01__testmultiplegenomes.RAST.CDS.461.
- L-methionine-R-sulfoxide + Reduced thioredoxin -> H2O + L-methionine + Oxidized thioredoxin in the cytosol. L-methionine-R-sulfoxide reductase (EC 1.8.4.14), encoded by Streptococcus_criceti_MAG_01__testmultiplegenomes.RAST.CDS.1207.
- Phosphoadenosine phosphosulfate + Reduced thioredoxin -> 2 H+ + adenosine 3,5-bismonophosphate(4-) + Sulfite + Oxidized thioredoxin in the cytosol. RE3009C, encoded by Streptococcus_criceti_MAG_01__testmultiplegenomes.RAST.CDS.231.
- Acetyl-CoA + L-serine -> O-Acetyl-L-serine + CoA in the cytosol. Serine acetyltransferase (EC 2.3.1.30), encoded by Streptococcus_criceti_MAG_01__testmultiplegenomes.RAST.CDS.642.
- O-Acetyl-L-serine + Hydrogen sulfide -> Acetate + L-cysteine + H+ in the cytosol. cysteine synthase (EC 2.5.1.47, 2.5.1.65), encoded by Streptococcus_criceti_MAG_01__testmultiplegenomes.RAST.CDS.2028.
- L-serine -> Ammonium + Pyruvate in the cytosol. L-Serine Ammonia-Lyase Ec:4.3.1.17, encoded by Streptococcus_criceti_MAG_01__testmultiplegenomes.RAST.CDS.2182.